A KEGG organism pathway
Organism: Ehrlichia chaffeensis Osceola (Prokaryotes > Bacteria > Alphaproteobacteria > Ehrlichia)
Projected from a reference pathway through KEGG orthologs, so not all of it need apply to this organism.
Only part of this genome's gene assignments is listed here.

Reaction sequence 1:
Step 1: Acetyl-[acyl-carrier protein] + Malonyl-[acyl-carrier protein] => Acetoacetyl-[acp]. Acetyl-[acyl-carrier protein] + Malonyl-[acyl-carrier protein] <=> Acetoacetyl-[acp] + CO2 + Acyl-carrier protein (R04355, EC 2.3.1.179). Catalysed by 3-oxoacyl-[acyl-carrier-protein] synthase II: fabF (ECHOSC_0790).
Step 2: Acetoacetyl-[acp] <=> (3R)-3-Hydroxybutanoyl-[acyl-carrier protein]. (3R)-3-Hydroxybutanoyl-[acyl-carrier protein] + NADP+ <=> Acetoacetyl-[acp] + NADPH + H+ (R04533, EC 1.1.1.100). Catalysed by 3-oxoacyl-[acyl-carrier protein] reductase: fabG (ECHOSC_0603).
Step 3: (3R)-3-Hydroxybutanoyl-[acyl-carrier protein] <=> But-2-enoyl-[acyl-carrier protein]. (3R)-3-Hydroxybutanoyl-[acyl-carrier protein] <=> But-2-enoyl-[acyl-carrier protein] + H2O (R04428, EC 4.2.1.59). Catalysed by 3-hydroxyacyl-[acyl-carrier-protein] dehydratase: fabZ (ECHOSC_0104).
Step 4: But-2-enoyl-[acyl-carrier protein] <=> Butyryl-[acp]. Butyryl-[acp] + NAD+ <=> But-2-enoyl-[acyl-carrier protein] + NADH + H+ (R04429, EC 1.3.1.9). Catalysed by enoyl-[acyl-carrier protein] reductase I: fabI (ECHOSC_0730); enoyl-[acyl-carrier protein] reductase II: ECHOSC_0873. Alternatively: Butyryl-[acp] + NADP+ <=> But-2-enoyl-[acyl-carrier protein] + NADPH + H+ (R04430, EC 1.3.1.10). Catalysed by enoyl-[acyl-carrier protein] reductase I: fabI.
Step 5: Butyryl-[acp] + Malonyl-[acyl-carrier protein] => 3-Oxohexanoyl-[acp]. Butyryl-[acp] + Malonyl-[acyl-carrier protein] <=> 3-Oxohexanoyl-[acp] + CO2 + Acyl-carrier protein (R04952, EC 2.3.1.179). Catalysed by 3-oxoacyl-[acyl-carrier-protein] synthase II: fabF.
Step 6: 3-Oxohexanoyl-[acp] <=> (3R)-3-Hydroxyhexanoyl-[acyl-carrier protein]. (3R)-3-Hydroxyhexanoyl-[acyl-carrier protein] + NADP+ <=> 3-Oxohexanoyl-[acp] + NADPH + H+ (R04953, EC 1.1.1.100). Catalysed by 3-oxoacyl-[acyl-carrier protein] reductase: fabG.
Step 7: (3R)-3-Hydroxyhexanoyl-[acyl-carrier protein] <=> trans-Hex-2-enoyl-[acp]. (3R)-3-Hydroxyhexanoyl-[acyl-carrier protein] <=> trans-Hex-2-enoyl-[acp] + H2O (R04954, EC 4.2.1.59). Catalysed by 3-hydroxyacyl-[acyl-carrier-protein] dehydratase: fabZ.
Step 8: trans-Hex-2-enoyl-[acp] <=> Hexanoyl-[acp]. Hexanoyl-[acp] + NAD+ <=> trans-Hex-2-enoyl-[acp] + NADH + H+ (R04955, EC 1.3.1.9). Catalysed by enoyl-[acyl-carrier protein] reductase I: fabI; enoyl-[acyl-carrier protein] reductase II: ECHOSC_0873. Alternatively: Hexanoyl-[acp] + NADP+ <=> trans-Hex-2-enoyl-[acp] + NADPH + H+ (R04956, EC 1.3.1.10). Catalysed by enoyl-[acyl-carrier protein] reductase I: fabI.
Step 9: Hexanoyl-[acp] + Malonyl-[acyl-carrier protein] => 3-Oxooctanoyl-[acp]. Hexanoyl-[acp] + Malonyl-[acyl-carrier protein] <=> 3-Oxooctanoyl-[acp] + CO2 + Acyl-carrier protein (R04957, EC 2.3.1.179). Catalysed by 3-oxoacyl-[acyl-carrier-protein] synthase II: fabF.
Step 10: 3-Oxooctanoyl-[acp] <=> (3R)-3-Hydroxyoctanoyl-[acyl-carrier protein]. (3R)-3-Hydroxyoctanoyl-[acyl-carrier protein] + NADP+ <=> 3-Oxooctanoyl-[acp] + NADPH + H+ (R04536, EC 1.1.1.100). Catalysed by 3-oxoacyl-[acyl-carrier protein] reductase: fabG.
Step 11: (3R)-3-Hydroxyoctanoyl-[acyl-carrier protein] <=> trans-Oct-2-enoyl-[acp]. (3R)-3-Hydroxyoctanoyl-[acyl-carrier protein] <=> trans-Oct-2-enoyl-[acp] + H2O (R04537, EC 4.2.1.59). Catalysed by 3-hydroxyacyl-[acyl-carrier-protein] dehydratase: fabZ.
Step 12: trans-Oct-2-enoyl-[acp] <=> Octanoyl-[acp]. Octanoyl-[acp] + NAD+ <=> trans-Oct-2-enoyl-[acp] + NADH + H+ (R04958, EC 1.3.1.9). Catalysed by enoyl-[acyl-carrier protein] reductase I: fabI; enoyl-[acyl-carrier protein] reductase II: ECHOSC_0873. Alternatively: Octanoyl-[acp] + NADP+ <=> trans-Oct-2-enoyl-[acp] + NADPH + H+ (R04959, EC 1.3.1.10). Catalysed by enoyl-[acyl-carrier protein] reductase I: fabI.
Step 13: Octanoyl-[acp] + Malonyl-[acyl-carrier protein] => 3-Oxodecanoyl-[acp]. Octanoyl-[acp] + Malonyl-[acyl-carrier protein] <=> 3-Oxodecanoyl-[acp] + CO2 + Acyl-carrier protein (R04960, EC 2.3.1.179). Catalysed by 3-oxoacyl-[acyl-carrier-protein] synthase II: fabF.
Step 14: 3-Oxodecanoyl-[acp] <=> (3R)-3-Hydroxydecanoyl-[acyl-carrier protein]. (3R)-3-Hydroxydecanoyl-[acyl-carrier protein] + NADP+ <=> 3-Oxodecanoyl-[acp] + NADPH (R04534, EC 1.1.1.100). Catalysed by 3-oxoacyl-[acyl-carrier protein] reductase: fabG.
Step 15: (3R)-3-Hydroxydecanoyl-[acyl-carrier protein] <=> trans-Dec-2-enoyl-[acp]. (3R)-3-Hydroxydecanoyl-[acyl-carrier protein] <=> trans-Dec-2-enoyl-[acp] + H2O (R04535, EC 4.2.1.59). Catalysed by 3-hydroxyacyl-[acyl-carrier-protein] dehydratase: fabZ.
Step 16: trans-Dec-2-enoyl-[acp] <=> Decanoyl-[acp]. Decanoyl-[acp] + NAD+ <=> trans-Dec-2-enoyl-[acp] + NADH + H+ (R04961, EC 1.3.1.9). Catalysed by enoyl-[acyl-carrier protein] reductase I: fabI; enoyl-[acyl-carrier protein] reductase II: ECHOSC_0873. Alternatively: Decanoyl-[acp] + NADP+ <=> trans-Dec-2-enoyl-[acp] + NADPH + H+ (R04962, EC 1.3.1.10). Catalysed by enoyl-[acyl-carrier protein] reductase I: fabI.
Step 17: Decanoyl-[acp] + Malonyl-[acyl-carrier protein] => 3-Oxododecanoyl-[acp]. Decanoyl-[acp] + Malonyl-[acyl-carrier protein] <=> 3-Oxododecanoyl-[acp] + CO2 + Acyl-carrier protein (R04963, EC 2.3.1.179). Catalysed by 3-oxoacyl-[acyl-carrier-protein] synthase II: fabF.
Step 18: 3-Oxododecanoyl-[acp] <=> (3R)-3-Hydroxydodecanoyl-[acyl-carrier protein]. (3R)-3-Hydroxydodecanoyl-[acyl-carrier protein] + NADP+ <=> 3-Oxododecanoyl-[acp] + NADPH + H+ (R04964, EC 1.1.1.100). Catalysed by 3-oxoacyl-[acyl-carrier protein] reductase: fabG.
Step 19: (3R)-3-Hydroxydodecanoyl-[acyl-carrier protein] <=> trans-Dodec-2-enoyl-[acp]. (3R)-3-Hydroxydodecanoyl-[acyl-carrier protein] <=> trans-Dodec-2-enoyl-[acp] + H2O (R04965, EC 4.2.1.59). Catalysed by 3-hydroxyacyl-[acyl-carrier-protein] dehydratase: fabZ.
Step 20: trans-Dodec-2-enoyl-[acp] <=> Dodecanoyl-[acyl-carrier protein]. Dodecanoyl-[acyl-carrier protein] + NAD+ <=> trans-Dodec-2-enoyl-[acp] + NADH + H+ (R04724, EC 1.3.1.9). Catalysed by enoyl-[acyl-carrier protein] reductase I: fabI; enoyl-[acyl-carrier protein] reductase II: ECHOSC_0873. Alternatively: Dodecanoyl-[acyl-carrier protein] + NADP+ <=> trans-Dodec-2-enoyl-[acp] + NADPH + H+ (R04725, EC 1.3.1.10). Catalysed by enoyl-[acyl-carrier protein] reductase I: fabI.
Step 21: Dodecanoyl-[acyl-carrier protein] + Malonyl-[acyl-carrier protein] => 3-Oxotetradecanoyl-[acp]. Dodecanoyl-[acyl-carrier protein] + Malonyl-[acyl-carrier protein] <=> 3-Oxotetradecanoyl-[acp] + CO2 + Acyl-carrier protein (R04726, EC 2.3.1.179). Catalysed by 3-oxoacyl-[acyl-carrier-protein] synthase II: fabF.
Step 22: 3-Oxotetradecanoyl-[acp] <=> (3R)-3-Hydroxytetradecanoyl-[acyl-carrier protein]. (3R)-3-Hydroxytetradecanoyl-[acyl-carrier protein] + NADP+ <=> 3-Oxotetradecanoyl-[acp] + NADPH + H+ (R04566, EC 1.1.1.100). Catalysed by 3-oxoacyl-[acyl-carrier protein] reductase: fabG.
Step 23: (3R)-3-Hydroxytetradecanoyl-[acyl-carrier protein] <=> trans-Tetradec-2-enoyl-[acp]. (3R)-3-Hydroxytetradecanoyl-[acyl-carrier protein] <=> trans-Tetradec-2-enoyl-[acp] + H2O (R04568, EC 4.2.1.59). Catalysed by 3-hydroxyacyl-[acyl-carrier-protein] dehydratase: fabZ.
Step 24: trans-Tetradec-2-enoyl-[acp] <=> Tetradecanoyl-[acp]. Tetradecanoyl-[acp] + NAD+ <=> trans-Tetradec-2-enoyl-[acp] + NADH + H+ (R04966, EC 1.3.1.9). Catalysed by enoyl-[acyl-carrier protein] reductase I: fabI; enoyl-[acyl-carrier protein] reductase II: ECHOSC_0873. Alternatively: Tetradecanoyl-[acp] + NADP+ <=> trans-Tetradec-2-enoyl-[acp] + NADPH + H+ (R04967, EC 1.3.1.10). Catalysed by enoyl-[acyl-carrier protein] reductase I: fabI.
Step 25: Tetradecanoyl-[acp] + Malonyl-[acyl-carrier protein] => 3-Oxohexadecanoyl-[acp]. Tetradecanoyl-[acp] + Malonyl-[acyl-carrier protein] <=> 3-Oxohexadecanoyl-[acp] + CO2 + Acyl-carrier protein (R04968, EC 2.3.1.179). Catalysed by 3-oxoacyl-[acyl-carrier-protein] synthase II: fabF.
Step 26: 3-Oxohexadecanoyl-[acp] <=> (3R)-3-Hydroxypalmitoyl-[acyl-carrier protein]. (3R)-3-Hydroxypalmitoyl-[acyl-carrier protein] + NADP+ <=> 3-Oxohexadecanoyl-[acp] + NADPH + H+ (R04543, EC 1.1.1.100). Catalysed by 3-oxoacyl-[acyl-carrier protein] reductase: fabG.
Step 27: (3R)-3-Hydroxypalmitoyl-[acyl-carrier protein] <=> trans-Hexadec-2-enoyl-[acp]. (3R)-3-Hydroxypalmitoyl-[acyl-carrier protein] <=> trans-Hexadec-2-enoyl-[acp] + H2O (R04544, EC 4.2.1.59). Catalysed by 3-hydroxyacyl-[acyl-carrier-protein] dehydratase: fabZ.
Step 28: trans-Hexadec-2-enoyl-[acp] <=> Hexadecanoyl-[acp]. Hexadecanoyl-[acp] + NAD+ <=> trans-Hexadec-2-enoyl-[acp] + NADH + H+ (R04969, EC 1.3.1.9). Catalysed by enoyl-[acyl-carrier protein] reductase I: fabI; enoyl-[acyl-carrier protein] reductase II: ECHOSC_0873. Alternatively: Hexadecanoyl-[acp] + NADP+ <=> trans-Hexadec-2-enoyl-[acp] + NADPH + H+ (R04970, EC 1.3.1.10). Catalysed by enoyl-[acyl-carrier protein] reductase I: fabI.

Reaction sequence 2 (genes listed for only part of it):
Step 1: Acetyl-CoA <=> Malonyl-CoA. Reaction R00742.
Step 2: Malonyl-CoA => Malonyl-[acyl-carrier protein]. Malonyl-CoA + Acyl-carrier protein <=> CoA + Malonyl-[acyl-carrier protein] (R01626, EC 2.3.1.39). Catalysed by [acyl-carrier-protein] S-malonyltransferase: fabD (ECHOSC_0198).
Step 3: From the substrate of step 1: Acetyl-CoA => Acetyl-[acyl-carrier protein]. Reaction R01624.
Step 4: Acetyl-[acyl-carrier protein] + Malonyl-[acyl-carrier protein] => Acetoacetyl-[acp]. Reaction R04355 (fabF), as in step 1 of reaction sequence 1.
* Alternative to steps 3-4: Acetyl-CoA + Malonyl-[acyl-carrier protein] => Acetoacetyl-[acp]. Acetyl-CoA + Malonyl-[acyl-carrier protein] <=> Acetoacetyl-[acp] + CoA + CO2 (R10707, EC 2.3.1.180). Catalysed by 3-oxoacyl-[acyl-carrier-protein] synthase III: fabH (ECHOSC_0392).

Further reactions:
* Acyl-[acyl-carrier protein] + Malonyl-[acyl-carrier protein] => 3-Oxoacyl-[acyl-carrier protein]. Acyl-[acyl-carrier protein] + Malonyl-[acyl-carrier protein] <=> 3-Oxoacyl-[acyl-carrier protein] + CO2 + Acyl-carrier protein (R02768, EC 2.3.1.179). Catalysed by 3-oxoacyl-[acyl-carrier-protein] synthase II: fabF.
* 3-Oxoacyl-[acyl-carrier protein] <=> (3R)-3-Hydroxyacyl-[acyl-carrier protein]. (3R)-3-Hydroxyacyl-[acyl-carrier protein] + NADP+ <=> 3-Oxoacyl-[acyl-carrier protein] + NADPH + H+ (R02767, EC 1.1.1.100). Catalysed by 3-oxoacyl-[acyl-carrier protein] reductase: fabG.
* (3R)-3-Hydroxyacyl-[acyl-carrier protein] <=> trans-2,3-Dehydroacyl-[acyl-carrier protein]. (3R)-3-Hydroxyacyl-[acyl-carrier protein] <=> trans-2,3-Dehydroacyl-[acyl-carrier protein] + H2O (R10208, EC 4.2.1.59). Catalysed by 3-hydroxyacyl-[acyl-carrier-protein] dehydratase: fabZ.
* trans-2,3-Dehydroacyl-[acyl-carrier protein] <=> Acyl-[acyl-carrier protein]. Acyl-[acyl-carrier protein] + NAD+ <=> trans-2,3-Dehydroacyl-[acyl-carrier protein] + NADH + H+ (R01403, EC 1.3.1.9). Catalysed by enoyl-[acyl-carrier protein] reductase I: fabI; enoyl-[acyl-carrier protein] reductase II: ECHOSC_0873.
* trans-2,3-Dehydroacyl-[acyl-carrier protein] <=> Acyl-[acyl-carrier protein]. Acyl-[acyl-carrier protein] + NADP+ <=> trans-2,3-Dehydroacyl-[acyl-carrier protein] + NADPH + H+ (R01404, EC 1.3.1.10). Catalysed by enoyl-[acyl-carrier protein] reductase I: fabI.
* Hexadecanoyl-[acp] + Malonyl-[acyl-carrier protein] => 3-Oxostearoyl-[acp]. Hexadecanoyl-[acp] + Malonyl-[acyl-carrier protein] <=> 3-Oxostearoyl-[acp] + Acyl-carrier protein + CO2 (R07762, EC 2.3.1.179). Catalysed by 3-oxoacyl-[acyl-carrier-protein] synthase II: fabF.
* 3-Oxostearoyl-[acp] <=> (3R)-3-Hydroxyoctadecanoyl-[acyl-carrier protein]. 3-Oxostearoyl-[acp] + NADPH + H+ <=> (3R)-3-Hydroxyoctadecanoyl-[acyl-carrier protein] + NADP+ (R07763, EC 1.1.1.100). Catalysed by 3-oxoacyl-[acyl-carrier protein] reductase: fabG.
* (3R)-3-Hydroxyoctadecanoyl-[acyl-carrier protein] <=> (2E)-Octadecenoyl-[acp]. (3R)-3-Hydroxyoctadecanoyl-[acyl-carrier protein] <=> (2E)-Octadecenoyl-[acp] + H2O (R07764, EC 2.3.1.-, 4.2.1.-). Catalysed by 3-hydroxyacyl-[acyl-carrier-protein] dehydratase: fabZ.
* (2E)-Octadecenoyl-[acp] <=> Octadecanoyl-[acyl-carrier protein]. (2E)-Octadecenoyl-[acp] + NADH + H+ <=> Octadecanoyl-[acyl-carrier protein] + NAD+ (R07765, EC 1.3.1.9). Catalysed by enoyl-[acyl-carrier protein] reductase I: fabI; enoyl-[acyl-carrier protein] reductase II: ECHOSC_0873.

This pathway is Fatty acid biosynthesis - Ehrlichia chaffeensis Osceola.
KEGG pathway echs00061
Class: Metabolism > Lipid metabolism

Modules complete in this genome:
* Fatty acid biosynthesis, elongation (M00083)
